One subsystem of SRR9220536.asm1 (Gibbons-Lab/2021_microbiome_course_data), a genome-scale metabolic model of an organism or community that the file does not name: 5 reactions and 6 genes.
The model file names no subsystems; reactions are grouped by the subsystem or pathway that their identifiers have in BiGG, VMH, KEGG or MetaCyc, so a group may be only a fragment of its pathway.

reaction | equation | compartment | EC | gene rule | PMID
Dihydrofolate:NAD+ oxidoreductase | Folate + H+ + NADH → 7,8-Dihydrofolate + NAD+ | cytosol | 1.5.1.3 | k141_105_215 or k141_137_174 | -
Dihydroneopterin aldolase | Dihydroneopterin → 2 Amino 4 hydroxy 6 hydroxymethyl 7 8 dihydropteridine + Glycolaldehyde | cytosol | - | k141_105_305 or k141_155_48 | -
Dihydropteroate synthase | 2 Amino 4 hydroxy 6 hydroxymethyl 7 8 dihydropteridine + 4-Aminobenzoate → Dihydropteroate + H2O | cytosol | - | k141_129_5 or k141_155_160 | -
5,6,7,8-Tetrahydrofolate:NAD+ oxidoreductase | Folate + 2 H+ + 2 NADH → 2 NAD+ + 5,6,7,8-Tetrahydrofolate | cytosol | 1.5.1.3 | k141_105_215 or k141_137_174 | -
5,6,7,8-Tetrahydrofolate:NADP+ oxidoreductase | Folate + 2 H+ + 2 NADPH → 2 NADP+ + 5,6,7,8-Tetrahydrofolate | cytosol | 1.5.1.3 | k141_105_215 or k141_137_174 | -

Subsystem: Folate biosynthesis